Lactobacillus crispatus strain VMC6 (Tjmoutinho/Lactobacillus): Drug metabolism - cytochrome P450
Organism: Lactobacillus crispatus
3 reactions and 4 genes.
The model file names no subsystems; reactions are grouped by the subsystem or pathway that their identifiers have in BiGG, VMH, KEGG or MetaCyc, so a group may be only a fragment of its pathway.

- NAD + 4-Hydroxy-5-phenyltetrahydro-1,3-oxazin-2-one <=> NADH + H+ + 5-Phenyl-1,3-oxazinane-2,4-dione in the cytosol. 4-hydroxy-5-phenyltetrahydro-1,3-oxazin-2-one:NAD+ oxidoreductase (EC 1.1.1.1), encoded by 47770_._30_._peg_._1150 or 47770_._30_._peg_._1180 or 47770_._30_._peg_._1181 or 47770_._30_._peg_._2362.
- NADH + H+ + Aldophosphamide <=> NAD + Alcophosphamide in the cytosol. alcophosphamide:NAD+ oxidoreductase (EC 1.1.1.1), encoded by 47770_._30_._peg_._1150 or 47770_._30_._peg_._1180 or 47770_._30_._peg_._1181 or 47770_._30_._peg_._2362.
- NAD + 2-Phenyl-1,3-propanediol monocarbamate <=> NADH + H+ + 3-Carbamoyl-2-phenylpropionaldehyde in the cytosol. 2-phenyl-1,3-propanediol monocarbamate:NAD+ oxidoreductase (EC 1.1.1.1), encoded by 47770_._30_._peg_._1150 or 47770_._30_._peg_._1180 or 47770_._30_._peg_._1181 or 47770_._30_._peg_._2362.

Genes: 47770_._30_._peg_._1150, 47770_._30_._peg_._1180, 47770_._30_._peg_._1181, 47770_._30_._peg_._2362